Fatty acid elongation in Lactobacillus delbrueckii subsp. lactis
Subsystem of Lactobacillus delbrueckii subsp. lactis strain KCTC 3034 (Tjmoutinho/Lactobacillus), a genome-scale metabolic model of Lactobacillus delbrueckii subsp. lactis. It holds 6 reactions and 1 gene.
The model file names no subsystems; reactions are grouped by the subsystem or pathway that their identifiers have in BiGG, VMH, KEGG or MetaCyc, so a group may be only a fragment of its pathway.

reaction | equation | compartment | EC | gene rule | PMID
Hexanoyl-CoA:acetyl-CoA C-acyltransferase | Acetyl-CoA + Hexanoyl-CoA ⇌ CoA + 3-Oxooctanoyl-CoA | cytosol | 2.3.1.16 | 29397_._17_._peg_._1365 | -
Octanoyl-CoA:acetyl-CoA C-acyltransferase | Acetyl-CoA + Octanoyl-CoA ⇌ CoA + 3-Oxodecanoyl-CoA | cytosol | 2.3.1.16 | 29397_._17_._peg_._1365 | -
myristoyl-CoA:acetylCoA C-myristoyltransferase | Acetyl-CoA + Myristoyl-CoA ⇌ CoA + 3-Oxopalmitoyl-CoA | cytosol | 2.3.1.155, 2.3.1.16 | 29397_._17_._peg_._1365 | -
Decanoyl-CoA:acetyl-CoA C-acyltransferase | Acetyl-CoA + Decanoyl-CoA ⇌ CoA + 3-Oxododecanoyl-CoA | cytosol | 2.3.1.16 | 29397_._17_._peg_._1365 | -
butanoyl-CoA:acetyl-CoA C-butanoyltransferase | Acetyl-CoA + Butyryl-CoA ⇌ CoA + 3-Oxohexanoyl-CoA | cytosol | 2.3.1.16, 2.3.1.9 | 29397_._17_._peg_._1365 or 29397_._17_._peg_._1365 | -
Lauroyl-CoA:acetyl-CoA C-acyltransferase | Acetyl-CoA + Lauroyl-CoA ⇌ CoA + 3-Oxotetradecanoyl-CoA | cytosol | 2.3.1.16 | 29397_._17_._peg_._1365 | -